One subsystem of output_orthofinder_from_CFT073 (PaulineGHG/aucomana), a genome-scale metabolic model of an organism or community that the file does not name: 8 reactions and 5 genes.

- ATP + 2,3-dihydroxybenzoate + H+ -> (2,3-dihydroxybenzoyl)adenylate + diphosphate in the cytosol. Enterobactin synthetase component E, encoded by (UTI89_C2187) or (UTI89_C0588) or (UTI89_C0596).
- (2,3-dihydroxybenzoyl)adenylate + a holo-[EntB aryl-carrier protein] -> a 2,3-dihydroxybenzoyl-[EntB aryl-carrier protein] + AMP + H+ in the cytosol. Enterobactin synthetase component E, encoded by (UTI89_C2187) or (UTI89_C0588) or (UTI89_C0596).
- a 2,3-dihydroxybenzoyl-[EntB aryl-carrier protein] + a seryl-[EntF L-seryl-carrier protein] -> a holo-[EntB aryl-carrier protein] + an N-(2,3-dihydroxybenzoyl)-seryl-[EntF L-seryl-carrier protein] + H+ in the cytosol. Enterobactin synthetase component E, encoded by (UTI89_C2187) or (UTI89_C0588) or (UTI89_C0596).
- 3 an N-(2,3-dihydroxybenzoyl)-seryl-[EntF L-seryl-carrier protein] -> enterobactin + 3 a holo-[EntF L-seryl-carrier protein] in the cytosol. Enterobactin synthetase component E, encoded by (UTI89_C2187) or (UTI89_C0588) or (UTI89_C0596).
- a holo-[EntF L-seryl-carrier protein] + (L-seryl)adenylate -> a seryl-[EntF L-seryl-carrier protein] + AMP + H+ in the cytosol. Enterobactin synthetase component E, encoded by (UTI89_C2187) or (UTI89_C0588) or (UTI89_C0596).
- an apo-[EntB aryl-carrier protein] + coenzyme A -> a holo-[EntB aryl-carrier protein] + adenosine 3',5'-bisphosphate + H+ in the cytosol. 4'-phosphopantetheinyl transferase entD, encoded by (UTI89_C2884) or (UTI89_C0583).
- L-serine + ATP + H+ -> (L-seryl)adenylate + diphosphate in the cytosol. Enterobactin synthetase component E, encoded by (UTI89_C2187) or (UTI89_C0588) or (UTI89_C0596).
- an apo-[EntF L-seryl-carrier protein] + coenzyme A -> a holo-[EntF L-seryl-carrier protein] + adenosine 3',5'-bisphosphate + H+ in the cytosol. 4'-phosphopantetheinyl transferase entD, encoded by (UTI89_C2884) or (UTI89_C0583).

Subsystem: enterobactin biosynthesis